Lipopolysaccharide biosynthesis in Cereibacter sphaeroides
Subsystem of Rhodobacter_sphaeroides_metabolic_model_iRsp1095 (DanniD3/REI601M_lokaverkefni), a genome-scale metabolic model of Cereibacter sphaeroides. It holds 13 reactions and 11 genes.

1. 2-dehydro-3-deoxyphosphooctonate aldolase
   Phosphoenolpyruvate + D-Arabinose5-phosphate + H2O → 3-Deoxy-D-manno-octulosonate8-phosphate + Orthophosphate  (cytosol)
   Genes: RSP_3849

2. RXN0462
   3-Deoxy-D-manno-octulosonate8-phosphate + H2O → 3-Deoxy-D-manno-octulosonate + Orthophosphate  (cytosol)
   Genes: ?

3. 3-deoxy-manno-octulosonate cytidylyltransferase
   Diphosphate + CMP-3-deoxy-D-manno-octulosonate ⇌ CTP + 3-Deoxy-D-manno-octulosonate  (cytosol)
   Genes: RSP_1160

4. UDP-2,3-diacylglucosamine hydrolase
   UDP-2,3-bis(3-hydroxytetradecanoyl)glucosamine + H2O → 2,3-Bis(3-hydroxytetradecanoyl)-beta-D-glucosaminyl1-phosphate + UMP + 2 H  (cytosol)
   Genes: ?

5. lipid-A-disaccharide synthase
   UDP-2,3-bis(3-hydroxytetradecanoyl)glucosamine + 2,3-Bis(3-hydroxytetradecanoyl)-beta-D-glucosaminyl1-phosphate ⇌ UDP + 2,3,2',3'-Tetrakis(3-hydroxytetradecanoyl)-D-glucosaminyl-1,6-beta- + H  (cytosol)
   Genes: RSP_2716

6. tetraacyldisaccharide 4'-kinase
   ATP + 2,3,2',3'-Tetrakis(3-hydroxytetradecanoyl)-D-glucosaminyl-1,6-beta- + H ⇌ ADP + 2,3,2'3'-Tetrakis(3-hydroxytetradecanoyl)-D-glucosaminyl-1,6-beta-D-  (cytosol)
   Genes: RSP_1462

7. putative 3-deoxy-D-manno-octulosonic-acid transferase (KDO transferase)
   2,3,2'3'-Tetrakis(3-hydroxytetradecanoyl)-D-glucosaminyl-1,6-beta-D- + CMP-3-deoxy-D-manno-octulosonate ⇌ 3-Deoxy-D-manno-octulosonyl-lipidIV(A) + CMP + 3 H  (cytosol)
   Genes: RSP_1461 or RSP_2394

8. putative 3-deoxy-D-manno-octulosonic-acid transferase (KDO transferase)
   3-Deoxy-D-manno-octulosonyl-lipidIV(A) + CMP-3-deoxy-D-manno-octulosonate ⇌ Di[3-deoxy-D-manno-octulosonyl]-lipidIV(A) + CMP + H  (cytosol)
   Genes: RSP_1461 or RSP_2394

9. putative lipid A biosynthesis lauroyl acyltransferase
   Dodecanoyl-[acyl-carrierprotein] + Di[3-deoxy-D-manno-octulosonyl]-lipidIV(A) ⇌ Lauroyl-KDO2-lipidIV(A) + Acyl-carrierprotein + H  (cytosol)
   Genes: RSP_2219

10. Lipopolysaccharide biosynthesis
   3 Sedoheptulose7-phosphate + 2 Phosphatidylethanolamine + Lauroyl-KDO2-lipidIV(A) + Tetradecanoyl-[acp] + 3 CMP-3-deoxy-D-manno-octulosonate + 2 UDP-glucose + 6 ATP + 3 H2O → 2 1,2-Diacyl-sn-glycerol + Acyl-carrierprotein + CMP + 2 CDP + 2 UDP + LPS + 11 H + 9 ADP + 3 Orthophosphate + 3 Diphosphate  (cytosol)

11. UDP-N-acetylglucosamine acyltransferase
   (3R)-3-Hydroxytetradecanoyl-[acyl-carrierprotein] + UDP-N-acetyl-D-glucosamine ⇌ Acyl-carrierprotein + UDP-3-O-(3-hydroxytetradecanoyl)-N-acetylglucosamine + H  (cytosol)
   Genes: RSP_2714

12. UDP-3-O-[3-hydroxymyristoyl] glucosamine N-acyltransferase
   UDP-2,3-bis(3-hydroxytetradecanoyl)glucosamine + Acyl-carrierprotein + 2 H ⇌ UDP-3-O-(3-hydroxytetradecanoyl)-D-glucosamine + (3R)-3-Hydroxytetradecanoyl-[acyl-carrierprotein]  (cytosol)
   Genes: RSP_2775

13. UDP-3-O-[3-hydroxymyristoyl] N-acetylglucosamine deacetylase
   UDP-3-O-(3-hydroxytetradecanoyl)-N-acetylglucosamine + H2O ⇌ UDP-3-O-(3-hydroxytetradecanoyl)-D-glucosamine + Acetate  (cytosol)
   Genes: RSP_2115